One subsystem of KBase model GCF_000085865.1, a genome-scale metabolic model of Metamycoplasma hominis ATCC 23114: 9 reactions and 7 genes.
The model file names no subsystems; reactions are grouped by the subsystem or pathway that their identifiers have in BiGG, VMH, KEGG or MetaCyc, so a group may be only a fragment of its pathway.

1. 2-Deoxy-D-ribose 1-phosphate 1,5-phosphomutase, EC 5.4.2.7
   deoxyribose-1-phosphate <=> deoxyribose-5-phosphate  (cytosol)
   Genes: MHO_RS02345
   KEGG R02749

2. 2-deoxy-D-ribose-5-phosphate acetaldehyde-lyase (D-glyceraldehyde-3-phosphate-forming), EC 4.1.2.4
   deoxyribose-5-phosphate <=> Acetaldehyde + Glyceraldehyde3-phosphate  (cytosol)
   Genes: MHO_RS01870
   KEGG R01066

3. Sedoheptulose-7-phosphate:D-glyceraldehyde-3-phosphate glycolaldehyde transferase, EC 2.2.1.1
   Glyceraldehyde3-phosphate + Sedoheptulose7-phosphate <=> ribose-5-phosphate + D-Xylulose5-phosphate  (cytosol)
   Genes: MHO_RS01015
   KEGG R01641

4. D-ribose-5-phosphate aldose-ketose-isomerase, EC 5.3.1.6
   ribose-5-phosphate <=> D-Ribulose5-phosphate  (cytosol)
   Genes: MHO_RS02175
   KEGG R01056

5. D-Ribulose-5-phosphate 3-epimerase, EC 5.1.3.1
   D-Ribulose5-phosphate <=> D-Xylulose5-phosphate  (cytosol)
   Genes: MHO_RS02730
   KEGG R01529

6. D-Xylulose 5-phosphate D-glyceraldehyde-3-phosphate-lyase (adding phosphate; acetyl-phosphate-forming), EC 4.1.2.22, 4.1.2.9
   Phosphate + D-Xylulose5-phosphate => H2O + Glyceraldehyde3-phosphate + Acetylphosphate  (cytosol)
   Genes: MHO_RS01700
   KEGG R01621

7. ATP:D-ribose-5-phosphate diphosphotransferase, EC 2.7.6.1
   ATP + ribose-5-phosphate <=> AMP + H+ + PRPP  (cytosol)
   Genes: MHO_RS01990
   KEGG R01049

8. D-Ribose 1,5-phosphomutase, EC 5.4.2.2, 5.4.2.7
   Ribose 1-phosphate <=> ribose-5-phosphate  (cytosol)
   Genes: MHO_RS02345
   KEGG R01057

9. sedoheptulose-7-phosphate:D-glyceraldehyde-3-phosphate glyceronetransferase, EC 2.2.1.2
   D-fructose-6-phosphate + D-Erythrose4-phosphate => Glyceraldehyde3-phosphate + Sedoheptulose7-phosphate  (cytosol)
   KEGG R08575

Subsystem: Pentose phosphate pathway